blankName (saracardoso/Metabolic_Models): Glycolysis / Gluconeogenesis
Organism: Homo sapiens
40 reactions and 81 genes.

reaction | equation | compartment | EC | gene rule | PMID
MAR03905 | ethanol + NAD+ -> acetaldehyde + H+ + NADH | cytosol | 1.1.1.1, 1.1.1.71 | ADHFE1 or ADH6 or PTGR3 or ADH1A or ADH7 or ADH1B or ADH5 or ADH4 or ADH1C | 10868354, 12491384, 12818203, 14674758, 15289102, 15299346, 15327949, 15682493, 15713978 Closed in the default model.
MAR04283 | acetaldehyde + H2O + NADP+ -> acetate + 2 H+ + NADPH | cytosol | 1.2.1.5 | ALDH3B1 or ALDH3A1 or ALDH3B2 or ALDH1A3 | 16411662, 2060039, 7779080, 8155713, 8605195, 9228057 Closed in the default model.
MAR04097 | acetate + ATP + CoA -> acetyl-CoA + AMP + PPi | cytosol | 6.2.1.1 | ACSS2 | 10843999, 11150295, 2884217, 4737256, 5995
MAR04133 | acetate + ATP + H+ -> acetyl adenylate + PPi | cytosol | 6.2.1.1 | ACSS2 | 10843999, 14086739, 238571, 2901103
MAR04108 | acetyl adenylate + CoA -> acetyl-CoA + AMP + H+ | cytosol | 6.2.1.1 | ACSS2 | 10843999, 14086739, 238571, 2901103
MAR03907 | ethanol + NADP+ -> acetaldehyde + H+ + NADPH | cytosol | 1.1.1.2 | AKR1A1 | -
MAR04137 | CoA + NAD+ + pyruvate -> acetyl-CoA + CO2 + NADH | mitochondria | 1.2.4.1, 2.3.1.12, 1.8.1.4, 1.2.1.51 | DLD and PDHX and (PDHA1 or PDHA2) and DLAT and PDHB | 11079566, 2643922, 8548923, 2249846
MAR04281 | H+ + NADH + pyruvate <-> L-lactate + NAD+ | peroxisome | 1.1.1.27 | LDHB or LDHA or UEVLD or LDHC or LDHAL6A or LDHAL6B | 12042361, 17045662, 7449128, 9927705
MAR08357 | acetaldehyde + H2O + NAD+ -> acetate + 2 H+ + NADH | mitochondria | 1.2.1.3 | ALDH3A2 or ALDH2 or ALDH1B1 or ALDH9A1 or ALDH7A1 | - Closed in the default model.
MAR04099 | acetate + ATP + CoA -> acetyl-CoA + AMP + PPi | mitochondria | 6.2.1.1 | ACSS3 or ACSS1 | 10843999, 11150295, 2884217, 4737256, 5995 Closed in the default model.
MAR04360 | H2O + methylglyoxal + NADP+ -> 2 H+ + NADPH + pyruvate | cytosol | 1.2.1.49 | PTGR3 | 20958, 4383524, 4391087, 6014, 7107625, 7107626, 7144586, 7763257, 7993370 Closed in the default model.
MAR04388 | H+ + NADH + pyruvate <-> L-lactate + NAD+ | cytosol | 1.1.1.27 | LDHB or LDHA or UEVLD or LDHC or LDHAL6A or LDHAL6B | 12042361, 17045662, 7449128, 9927705
MAR04363 | 2-phospho-D-glycerate <-> H2O + PEP | cytosol | 4.2.1.11 | ENO1 or ENO3 or ENO2 | 3536714, 7357031
MAR04358 | ADP + H+ + PEP -> ATP + pyruvate | cytosol | 2.7.1.40 | PKM or TMEM54 or PKLR or HCN3 | 1009117, 7154942 Closed in the default model.
MAR04365 | 2-phospho-D-glycerate <-> 3-phospho-D-glycerate | cytosol | 5.4.2.11 | PGAM2 or PGAM1 or BPGM or PGAM4 | 2840859, 6322090, 9688259
MAR04368 | 1,3-bisphospho-D-glycerate + ADP <-> 3-phospho-D-glycerate + ATP | cytosol | 2.7.2.3 | CRISP3 or PGK1 or MIA3 or PGK2 | 367367, 4203909
MAR04370 | 1,3-bisphospho-D-glycerate + H2O -> 3-phospho-D-glycerate + H+ + Pi | cytosol | 3.6.1.7 | ACYP1 or ACYP2 | -
MAR04371 | 1,3-bisphospho-D-glycerate -> 2,3-bisphospho-D-glycerate + H+ | cytosol | 5.4.2.1, 5.4.2.4 | PGAM2 or PGAM1 or BPGM or PGAM4 | -
MAR04372 | 2,3-bisphospho-D-glycerate + H2O -> 3-phospho-D-glycerate + Pi | cytosol | 3.1.3.13 | BPGM | -
MAR04373 | 1,3-bisphospho-D-glycerate + H+ + NADH <-> GAP + NAD+ + Pi | cytosol | 1.2.1.12 | GAPDHS or GAPDH | 12027953, 14993695, 3370218, 7144574
MAR04375 | DHAP + GAP -> fructose-1,6-bisphosphate | cytosol | 4.1.2.13 | ALDOC or ALDOB or ALDOA or LOC112694756 | 10641038, 10797566, 12417303, 12676688, 1392515, 2752067 Closed in the default model.
MAR04377 | fructose-1,6-bisphosphate + H2O -> fructose-6-phosphate + Pi | cytosol | 3.1.3.11 | FBP2 or FBP1 | 15295071, 214743, 3032541 Closed in the default model.
MAR04379 | ATP + fructose-6-phosphate -> ADP + fructose-1,6-bisphosphate + H+ | cytosol | 2.7.1.11 | PFKP or PFKL or PFKM | 12049998, 5667967
MAR04301 | fructose-6-phosphate + UTP -> fructose-1,6-bisphosphate + H+ + UDP | cytosol | 2.7.1.11 | PFKP or PFKL or PFKM or CFAP410 | 11945275, 4276999
MAR04381 | fructose-6-phosphate <-> glucose-6-phosphate | cytosol | 5.3.1.9 | GPI | 2272676, 2843500
MAR07748 | beta-D-glucose-6-phosphate <-> glucose-6-phosphate | cytosol | 5.3.1.9 | GPI | -
MAR07749 | beta-D-glucose-6-phosphate <-> fructose-6-phosphate | cytosol | 5.3.1.9 | GPI | -
MAR04391 | DHAP <-> GAP | cytosol | 5.3.1.1 | TPI1 | 1168838, 15262334, 15522269, 1959537, 2339591
MAR04396 | glucose-1-phosphate -> glucose-6-phosphate | cytosol | 5.4.2.2, 5.4.2.5, 5.4.2.6, 5.2.2.2 | PGM1 or PGM5 or PGM2 | 600270 Closed in the default model.
MAR04521 | glucose-6-phosphate + H2O -> glucose + Pi | endoplasmic reticulum | 3.1.3.9 | G6PC1 or G6PC3 or G6PC2 | 12101013, 12485600, 1662952, 6291517, 6321405, 6935637
MAR06410 | H+ + lipoamide + pyruvate -> CO2 + S-acetyldihydrolipoamide | mitochondria | 1.2.4.1 | (PDHA1 and PDHB) or (PDHA2 and PDHB) | 18032470, 2323578, 2748588
MAR06412 | CoA + S-acetyldihydrolipoamide -> acetyl-CoA + dihydrolipoamide | mitochondria | 2.3.1.12 | (DLD and PDHA1 and DLAT and PDHB) or (DLD and DLAT and PDHA2 and PDHB) | 12108679, 14741190
MAR07745 | beta-D-glucose <-> glucose | cytosol | 5.1.3.3 | GALM | -
MAR04394 | ATP + glucose -> ADP + glucose-6-phosphate + H+ | cytosol | 2.7.1.1, 2.7.1.2, 2.7.1.147 | GCK or HKDC1 or HK1 or ADPGK or HK2 or HK3 | 16906315, 7061426, 7150652, 8717435 Closed in the default model.
MAR07746 | ATP + beta-D-glucose -> ADP + beta-D-glucose-6-phosphate + H+ | cytosol | 2.7.1.1, 2.7.1.2 | GCK or HKDC1 or HK1 or HK2 or HK3 | - Closed in the default model.
MAR07747 | ADP + beta-D-glucose -> AMP + beta-D-glucose-6-phosphate + H+ | cytosol | 2.7.1.147 | ADPGK | -
MAR08360 | ethanol + H2O2 -> acetaldehyde + 2 H2O | peroxisome | 1.11.1.6 | CAT | -
MAR08757 | ethanol + H+ + NADPH + O2 -> acetaldehyde + 2 H2O + NADP+ | cytosol | - | CYP2E1 | - Closed in the default model.
Glycerol-3-Phosphate Dehydrogenase (FAD), Mitochondrial | FAD [mitochondria] + sn-glycerol-3-phosphate [cytosol] -> DHAP [cytosol] + FADH2 [mitochondria] | several | 1.1.99.5 | GPD2 | 11385633, 8549872
MAR04355 | DHAP + erythrose-4-phosphate -> sedoheptulose-1,7-bisphosphate | cytosol | 4.1.2.13 | ALDOC or ALDOB or ALDOA or LOC112694756 | 10214945, 2198022, 4052378, 4084320, 6952783 Closed in the default model.